Pathway: Pentose and glucuronate interconversions - Streptococcus agalactiae 2603 (serotype V)
KEGG pathway sag00040
Organism: Streptococcus agalactiae 2603 (serotype V) (Prokaryotes > Bacteria > Bacilli > Streptococcus)
Derived from the reference map by orthology, which does not show that the pathway is active here.
Class: Metabolism > Carbohydrate metabolism

Reactions:
beta-D-Glucuronoside => D-Glucuronate. H2O + beta-D-Glucuronoside <=> D-Glucuronate + Alcohol (R01478, EC 3.2.1.31). Catalysed by beta-glucuronidase: SAG0698.
D-Glucose 1-phosphate => UDP-glucose. UTP + D-Glucose 1-phosphate <=> Diphosphate + UDP-glucose (R00289, EC 2.7.7.9). Catalysed by UTP--glucose-1-phosphate uridylyltransferase: galU (SAG0406).
D-Glucuronate <=> D-Fructuronate (R01482, EC 5.3.1.12). Catalysed by glucuronate isomerase: uxaC (SAG0701).
D-Mannonate <=> 2-Dehydro-3-deoxy-D-gluconate. D-Mannonate <=> 2-Dehydro-3-deoxy-D-gluconate + H2O (R05606, EC 4.2.1.8). Catalysed by mannonate dehydratase: uxuA (SAG0702).
D-Galacturonate <=> D-Tagaturonate (R01983, EC 5.3.1.12). Catalysed by glucuronate isomerase: uxaC.
3-Dehydro-L-gulonate => 3-Dehydro-L-gulonate 6-phosphate. 3-Dehydro-L-gulonate + ATP <=> 3-Dehydro-L-gulonate 6-phosphate + ADP (R07127, EC 2.7.1.53). Catalysed by L-xylulokinase: SAG1803.
3-Dehydro-L-gulonate 6-phosphate => L-Xylulose 5-phosphate. 3-Dehydro-L-gulonate 6-phosphate + H+ <=> L-Xylulose 5-phosphate + CO2 (R07125, EC 4.1.1.85). Catalysed by 3-dehydro-L-gulonate-6-phosphate decarboxylase: SAG1812.
L-Xylulose <=> L-Xylulose 5-phosphate. ATP + L-Xylulose <=> ADP + L-Xylulose 5-phosphate (R01901, EC 2.7.1.53). Catalysed by L-xylulokinase: SAG1803.
D-Ribulose 5-phosphate <=> D-Xylulose 5-phosphate (R01529, EC 5.1.3.1). Catalysed by ribulose-phosphate 3-epimerase: rpe (SAG1776).
L-Ribulose 5-phosphate <=> L-Xylulose 5-phosphate (R03244, EC 5.1.3.22). Catalysed by L-ribulose-5-phosphate 3-epimerase: SAG1811.
L-Ribulose 5-phosphate <=> D-Xylulose 5-phosphate (R05850, EC 5.1.3.4). Catalysed by L-ribulose-5-phosphate 4-epimerase: SAG1810.
